One subsystem of SRR9222047.asm1 (Gibbons-Lab/2021_microbiome_course_data), a genome-scale metabolic model of an organism or community that the file does not name: 10 reactions and 9 genes.
The model file names no subsystems; reactions are grouped by the subsystem or pathway that their identifiers have in BiGG, VMH, KEGG or MetaCyc, so a group may be only a fragment of its pathway.

- H2O + Lactose-6-phosphate <-> D-Galactose 6-phosphate + Beta-D-Glucose in the cytosol. 6-phospho-beta-galactosidase, encoded by k141_29_30.
- ATP + Beta-D-Glucose -> ADP + Beta D glucose 6 phosphate + H+ in the cytosol. ATP D-glucose 6-phosphotransferase, encoded by k141_35_389.
- Arbutin 6-phosphate + H2O -> Beta D glucose 6 phosphate + Hydroquinone in the cytosol. Arbutin 6-phosphate glucohydrolase, encoded by k141_29_21.
- (S)-2-Acetolactate + H+ -> R Acetoin + CO2 in the cytosol. Acetolactate decarboxylase (EC 4.1.1.5), encoded by k141_7_86.
- N-Acetyl-D-mannosamine + ATP -> N-Acetyl-D-mannosamine 6-phosphate + ADP + H+ in the cytosol. N-acetyl-D-mannosamine kinase, encoded by k141_35_336.
- ATP + D-Glucose -> ADP + D-Glucose 6-phosphate + H+ in the cytosol. Hexokinase (D-glucose:ATP), encoded by k141_35_389.
- H2O + 1D-myo-Inositol 3-phosphate -> Myo-Inositol + Phosphate in the cytosol. Myo-inositol 3-phosphatase, encoded by k141_7_139.
- ATP + Deamino-NAD+ + Ammonium -> AMP + NAD+ + Diphosphate + H+ in the cytosol. NAD synthase (nh3), encoded by k141_49_119.
- 2-Phosphoglycolate + H2O -> Glycolate + Phosphate in the cytosol. Phosphoglycolate phosphatase, encoded by k141_35_440.
- ATP + D-Tagatose 6-phosphate -> ADP + D-Tagatose 1,6-biphosphate + H+ in the cytosol. Tagatose-6-phosphate kinase, encoded by k141_35_25.

Subsystem: Carbohydrate Metabolism